1261064.4 (emmamglass/bacterialvaginosis_interactions): Drug metabolism - cytochrome P450
Organism: Gardnerella vaginalis JCP8066
4 reactions and 2 genes.
The model file names no subsystems; reactions are grouped by the subsystem or pathway that their identifiers have in BiGG, VMH, KEGG or MetaCyc, so a group may be only a fragment of its pathway.
The model names genes by KEGG entries, such as abs:AZOBR_p1130155. These are probably homologs, not this organism's own genes.

- Aldophosphamide + GSH ⇌ 4-Glutathionyl cyclophosphamide + H2O in the cytosol. 4-Glutathionyl Cyclophosphamide Hydrolase (EC 2.5.1.18), encoded by abs:AZOBR_p1130155.
- 2-Phenyl-1,3-propanediol monocarbamate + NAD ⇌ 3-Carbamoyl-2-phenylpropionaldehyde + NADH + H+ in the cytosol. 2-phenyl-1,3-propanediol monocarbamate:NAD+ oxidoreductase (EC 1.1.1.1), encoded by gvg:HMPREF0421_20841.
- 4-Hydroxy-5-phenyltetrahydro-1,3-oxazin-2-one + NAD → 5-Phenyl-1,3-oxazinane-2,4-dione + NADH + H+ in the cytosol. 4-hydroxy-5-phenyltetrahydro-1,3-oxazin-2-one:NAD+ oxidoreductase (EC 1.1.1.1), encoded by gvg:HMPREF0421_20841.
- NADH + H+ + Aldophosphamide ⇌ Alcophosphamide + NAD in the cytosol. alcophosphamide:NAD+ oxidoreductase (EC 1.1.1.1), encoded by gvg:HMPREF0421_20841.